Oxidative Phosphorylation in Cutibacterium avidum 44067
Subsystem of EMBL GEMs Cutibacterium avidum 44067, a genome-scale metabolic model of Cutibacterium avidum 44067. It holds 15 reactions and 24 genes.
The model file names no subsystems; reactions are grouped by the subsystem or pathway that their identifiers have in BiGG, VMH, KEGG or MetaCyc, so a group may be only a fragment of its pathway.

1. Cytochrome oxidase bd (ubiquinol-8: 2 protons)
   2 H+ [cytosol] + 0.5 O2 [cytosol] + Ubiquinol-8 [cytosol] -> H2O [cytosol] + Ubiquinone-8 [cytosol] + 2 H+ [extracellular space]
   Genes: cydB and PALO_RS09805 and cydC and WP_080634310.1

2. Glycerol-3-phosphate dehydrogenase (ubiquinone-8)
   Glycerol 3-phosphate + Ubiquinone-8 -> Dihydroxyacetone phosphate + Ubiquinol-8  (cytosol)
   Genes: glpB and PALO_RS11070

3. Glycerol-3-phosphate dehydrogenase (menaquinone-8)
   Glycerol 3-phosphate + Menaquinone 8 -> Dihydroxyacetone phosphate + Menaquinol 8  (cytosol)
   Genes: glpB and PALO_RS11070

4. L-Lactate dehydrogenase (ubiquinone), EC 1.1.2.3
   L-Lactate + Ubiquinone-8 -> Pyruvate + Ubiquinol-8  (cytosol)
   Genes: PALO_RS09835 and PALO_RS09840 and PALO_RS09845

5. Pyruvate oxidase
   H2O + Pyruvate + Ubiquinone-8 -> Acetate + CO2 + Ubiquinol-8  (cytosol)
   Genes: PALO_RS03610

6. L-Lactate dehydrogenase (menaquinone), EC 1.1.2.3
   L-Lactate + Menaquinone 8 -> Menaquinol 8 + Pyruvate  (cytosol)
   Genes: PALO_RS09835 and PALO_RS09840 and PALO_RS09845

7. NAD transhydrogenase, EC 1.6.1.3
   NAD+ + NADPH -> NADH + NADP+  (cytosol)
   Genes: PALO_RS07675 and PALO_RS07680

8. QRr
   H+ + NADPH + Ubiquinone -> NADP+ + Ubiquinol  (cytosol)
   Genes: PALO_RS11305

9. NAD(P) transhydrogenase, EC 1.6.1.1
   NADH [cytosol] + NADP+ [cytosol] + 2 H+ [extracellular space] -> 2 H+ [cytosol] + NAD+ [cytosol] + NADPH [cytosol]
   Genes: PALO_RS07675 and PALO_RS07680

10. NAD(P) transhydrogenase (periplasm), EC 1.6.1.1
   NADH [cytosol] + NADP+ [cytosol] + 2 H+ [periplasm] -> 2 H+ [cytosol] + NAD+ [cytosol] + NADPH [cytosol]
   Genes: PALO_RS07675 and PALO_RS07680

11. Thioredoxin reductase (NADPH), EC 1.8.1.9
   H+ + NADPH + Oxidized thioredoxin -> NADP+ + Reduced thioredoxin  (cytosol)
   Genes: ahpF or WP_015583193.1 or PALO_RS09470 or trxB

12. CYO1a
   2 H+ [cytosol] + 2 Ferricytochrome c [cytosol] + Ubiquinol [cytosol] -> 2 H+ [extracellular space] + 2 Ferrocytochrome c C42H53FeN8O6S2 [cytosol] + Ubiquinone [cytosol]
   Genes: qcrC and qcrB and qcrA

13. CYO1b
   0.5 O2 + 2 Ferrocytochrome c C42H53FeN8O6S2 -> H2O + 2 Ferricytochrome c  (cytosol)
   Genes: ctaD and PALO_RS03200 and WP_015583033.1 and WP_041710282.1

14. Dimethyl sulfoxide reductase (Demethylmenaquinol 8)
   2-Demethylmenaquinol 8 [cytosol] + Dimethyl sulfoxide [extracellular space] -> 2-Demethylmenaquinone 8 [cytosol] + Dimethyl sulfide [extracellular space] + H2O [extracellular space]

15. Glycerol-3-phosphate dehydrogenase (demethylmenaquinone-8), EC 1.1.99.5
   2-Demethylmenaquinone 8 + Glycerol 3-phosphate -> 2-Demethylmenaquinol 8 + Dihydroxyacetone phosphate  (cytosol)
   Genes: glpB and PALO_RS11070